A KEGG organism pathway
Organism: Buchnera aphidicola LL01 (Acyrthosiphon pisum) (Prokaryotes > Bacteria > Enterobacteria > Buchnera)
The steps and any description are KEGG's general ones. This genome's genes are matched to them by orthology.

Genes:
CWO_00340: flagellar motor switch protein FliG [K02410]
CWO_00370: flagellar motor switch protein FliM [K02416]
CWO_00375: flagellar motor switch protein FliN [K02417]

This pathway is Bacterial chemotaxis - Buchnera aphidicola LL01 (Acyrthosiphon pisum).
KEGG pathway bua02030
Class: Cellular Processes > Cell motility

Chemotaxis is the process by which cells sense chemical gradients in their environment and then move towards more favorable conditions. In chemotaxis, events at the receptors control autophosphorylation of the CheA histidine kinase, and the phosphohistidine is the substrate for the response regulator CheY, which catalyzes the transfer of the phosphoryl group to a conserved aspartate. The resulting CheY-P can interact with the switch mechanism in the motor. This interaction causes a change in behavior, such as in direction or speed of rotation of flagella.
